Reactions with no subsystem in Saccharomyces cerevisiae S288C (part 52 of 120)
Subsystem of modelSCE_galactosidase (edkerk/pcSecYeastSpecies), a genome-scale metabolic model of Saccharomyces cerevisiae S288C. It holds 21264 reactions and 874 genes.

reaction | equation | compartment | EC | gene rule | PMID
YOR036W_COPII_TransM_ERGL1B_sec_Sec12p_Sar1p_Sec23p_Sec24p_Bet1p_Bos1p_complex Pre budding complex forming for soluble proteins | H2O + GTP + YOR036W → H+ + phosphate + GDP + YOR036W_COP_coated | endoplasmic reticulum | - | - | -
YOR036W Mature | YOR036W → YOR036W_mature | Golgi | - | - | -
YOR069W ERAD misfold sec Kar2p complex | 17 H2O + 17 ATP + YOR069W → 17 H+ + 17 phosphate + 17 ADP + YOR069W_misf | endoplasmic reticulum | - | - | -
YOR069W_ERAD2B | YOR069W_misf → YOR069W_misf_G1 | endoplasmic reticulum | - | - | -
YOR069W_ER no real function3 | YOR069W_misf_G1 → YOR069W_misf_G2 | endoplasmic reticulum | - | - | -
YOR069W_ER no real function4 | YOR069W_misf_G2 → YOR069W_misf_G3 | endoplasmic reticulum | - | - | -
YOR069W_GPImisfoldII | YOR069W_misf_G3 → YOR069W_misf_G4 | endoplasmic reticulum | - | - | -
YOR069W_Survaliancecplx formation of misfoled protein_Yos9p_Hrd3p_Hrd1p_Usa1p_Der1p | YOR069W_misf_G4 → YOR069W_misf_G5 | endoplasmic reticulum | - | - | -
YOR069W_cycle_accumulation | YOR069W_misf → YOR069W_misf2 | endoplasmic reticulum | - | - | -
YOR069W cycle accumulation sec acc kar2p complex | 170 H2O + 170 ATP + YOR069W_misf2 → 170 H+ + 170 phosphate + 170 ADP + YOR069W_misfolding_acc | endoplasmic reticulum | - | - | -
YOR069W ERAD sec Dsk2p Rad23p Uba1p complex | YOR069W_misf_G6 → YOR069W_misfolding | cytoplasm | - | - | -
YOR069W_degradation_misfolding_c | YOR069W_misfolding → YOR069W_subunit | cytoplasm | - | - | -
r_YOR069W_subunit_degradation | 877 H2O + 877 ATP + YOR069W_subunit → 877 H+ + 877 phosphate + 70 L-glutamate + 12 L-methionine + 39 L-alanine + 27 L-glutamine + 877 ADP + 46 L-aspartate + 29 L-glycine + 32 L-arginine + 44 L-asparagine + 70 L-serine + 2 L-cysteine + 9 L-histidine + 36 L-isoleucine + 25 L-proline + 35 L-threonine + 6 L-tryptophan + 12 L-tyrosine + 60 L-leucine + 59 L-lysine + 32 L-phenylalanine + 31 L-valine | cytoplasm | - | - | -
YOR069W_s_COPII_normal_ERGL1A_sec_Sec12p_Sar1p_Sec23p_Sec24p_Erv29p_Bet1p_Bos1p_complex Pre budding complex forming for soluble proteins | H2O + GTP + YOR069W → H+ + phosphate + GDP + YOR069W_COP_coated | endoplasmic reticulum | - | - | -
YOR069W Mature | YOR069W → YOR069W_mature | Golgi | - | - | -
YOR085W ERAD misfold sec Kar2p complex | 9 H2O + 9 ATP + YOR085W → 9 H+ + 9 phosphate + 9 ADP + YOR085W_misf | endoplasmic reticulum | - | - | -
YOR085W_ERAD2B | YOR085W_misf → YOR085W_misf_G1 | endoplasmic reticulum | - | - | -
YOR085W_ER no real function3 | YOR085W_misf_G1 → YOR085W_misf_G2 | endoplasmic reticulum | - | - | -
YOR085W_ER no real function4 | YOR085W_misf_G2 → YOR085W_misf_G3 | endoplasmic reticulum | - | - | -
YOR085W_GPImisfoldII | YOR085W_misf_G3 → YOR085W_misf_G4 | endoplasmic reticulum | - | - | -
YOR085W sec Cue1p Ubc6p Ubc7p Hrd1p Hrd3p Der1p complex | YOR085W_misf_G4 → YOR085W_misf_G5 | endoplasmic reticulum | - | - | -
YOR085W_ERADM2_sec_Cue1p_Ubc6p_Ubc7p_Doa10p_complex | YOR085W_misf_G4 → YOR085W_misf_G5 | endoplasmic reticulum | - | - | -
YOR085W_cycle_accumulation | YOR085W_misf → YOR085W_misf2 | endoplasmic reticulum | - | - | -
YOR085W cycle accumulation sec acc kar2p complex | 90 H2O + 90 ATP + YOR085W_misf2 → 90 H+ + 90 phosphate + 90 ADP + YOR085W_misfolding_acc | endoplasmic reticulum | - | - | -
YOR085W ERAD sec Dsk2p Rad23p Uba1p complex | YOR085W_misf_G6 → YOR085W_misfolding | cytoplasm | - | - | -
YOR085W_degradation_misfolding_c | YOR085W_misfolding → YOR085W_subunit | cytoplasm | - | - | -
r_YOR085W_subunit_degradation | 426 H2O + 426 ATP + YOR085W_subunit → 426 H+ + 426 phosphate + 12 L-glutamate + 9 L-methionine + 24 L-alanine + 13 L-glutamine + 426 ADP + 12 L-aspartate + 7 L-glycine + 7 L-arginine + 13 L-asparagine + 32 L-serine + 4 L-cysteine + 6 L-histidine + 35 L-isoleucine + 20 L-proline + 22 L-threonine + 3 L-tryptophan + 9 L-tyrosine + 33 L-leucine + 21 L-lysine + 30 L-phenylalanine + 17 L-valine | cytoplasm | - | - | -
YOR085W_COPII_TransM_ERGL1B_sec_Sec12p_Sar1p_Sec23p_Sec24p_Bet1p_Bos1p_complex Pre budding complex forming for soluble proteins | H2O + GTP + YOR085W → H+ + phosphate + GDP + YOR085W_COP_coated | endoplasmic reticulum | - | - | -
YOR085W Mature | YOR085W → YOR085W_mature | Golgi | - | - | -
YOR103C ERAD misfold sec Kar2p complex | 3 H2O + 3 ATP + YOR103C → 3 H+ + 3 phosphate + 3 ADP + YOR103C_misf | endoplasmic reticulum | - | - | -
YOR103C_ERAD2B | YOR103C_misf → YOR103C_misf_G1 | endoplasmic reticulum | - | - | -
YOR103C_ER no real function3 | YOR103C_misf_G1 → YOR103C_misf_G2 | endoplasmic reticulum | - | - | -
YOR103C_ER no real function4 | YOR103C_misf_G2 → YOR103C_misf_G3 | endoplasmic reticulum | - | - | -
YOR103C_GPImisfoldII | YOR103C_misf_G3 → YOR103C_misf_G4 | endoplasmic reticulum | - | - | -
YOR103C sec Cue1p Ubc6p Ubc7p Hrd1p Hrd3p Der1p complex | YOR103C_misf_G4 → YOR103C_misf_G5 | endoplasmic reticulum | - | - | -
YOR103C_ERADM2_sec_Cue1p_Ubc6p_Ubc7p_Doa10p_complex | YOR103C_misf_G4 → YOR103C_misf_G5 | endoplasmic reticulum | - | - | -
YOR103C_cycle_accumulation | YOR103C_misf → YOR103C_misf2 | endoplasmic reticulum | - | - | -
YOR103C cycle accumulation sec acc kar2p complex | 30 H2O + 30 ATP + YOR103C_misf2 → 30 H+ + 30 phosphate + 30 ADP + YOR103C_misfolding_acc | endoplasmic reticulum | - | - | -
YOR103C ERAD sec Dsk2p Rad23p Uba1p complex | YOR103C_misf_G6 → YOR103C_misfolding | cytoplasm | - | - | -
YOR103C_degradation_misfolding_c | YOR103C_misfolding → YOR103C_subunit | cytoplasm | - | - | -
r_YOR103C_subunit_degradation | 169 H2O + 169 ATP + YOR103C_subunit → 169 H+ + 169 phosphate + 3 L-glutamate + 3 L-methionine + 11 L-alanine + 5 L-glutamine + 169 ADP + 3 L-aspartate + 4 L-glycine + 4 L-arginine + 6 L-asparagine + 8 L-serine + 5 L-cysteine + 2 L-histidine + 12 L-isoleucine + 5 L-proline + 8 L-threonine + 2 L-tyrosine + 16 L-leucine + 9 L-lysine + 17 L-phenylalanine + 8 L-valine | cytoplasm | - | - | -
YOR103C_COPII_TransM_ERGL1B_sec_Sec12p_Sar1p_Sec23p_Sec24p_Bet1p_Bos1p_complex Pre budding complex forming for soluble proteins | H2O + GTP + YOR103C → H+ + phosphate + GDP + YOR103C_COP_coated | endoplasmic reticulum | - | - | -
YOR103C Mature | YOR103C → YOR103C_mature | Golgi | - | - | -
YOR103C_mature_GLER3_final demand | YOR103C_mature → YOR103C_folding | endoplasmic reticulum | - | - | -
YOR106W ERAD misfold sec Kar2p complex | 7 H2O + 7 ATP + YOR106W → 7 H+ + 7 phosphate + 7 ADP + YOR106W_misf | endoplasmic reticulum | - | - | -
YOR106W_ERAD2B | YOR106W_misf → YOR106W_misf_G1 | endoplasmic reticulum | - | - | -
YOR106W_ER no real function3 | YOR106W_misf_G1 → YOR106W_misf_G2 | endoplasmic reticulum | - | - | -
YOR106W_ER no real function4 | YOR106W_misf_G2 → YOR106W_misf_G3 | endoplasmic reticulum | - | - | -
YOR106W_GPImisfoldII | YOR106W_misf_G3 → YOR106W_misf_G4 | endoplasmic reticulum | - | - | -
YOR106W_Survaliancecplx formation of misfoled protein_Yos9p_Hrd3p_Hrd1p_Usa1p_Der1p | YOR106W_misf_G4 → YOR106W_misf_G5 | endoplasmic reticulum | - | - | -
YOR106W_cycle_accumulation | YOR106W_misf → YOR106W_misf2 | endoplasmic reticulum | - | - | -
YOR106W cycle accumulation sec acc kar2p complex | 70 H2O + 70 ATP + YOR106W_misf2 → 70 H+ + 70 phosphate + 70 ADP + YOR106W_misfolding_acc | endoplasmic reticulum | - | - | -
YOR106W ERAD sec Dsk2p Rad23p Uba1p complex | YOR106W_misf_G6 → YOR106W_misfolding | cytoplasm | - | - | -
YOR106W_degradation_misfolding_c | YOR106W_misfolding → YOR106W_subunit | cytoplasm | - | - | -
r_YOR106W_subunit_degradation | 367 H2O + 367 ATP + YOR106W_subunit → 367 H+ + 367 phosphate + 26 L-glutamate + 4 L-methionine + 9 L-alanine + 35 L-glutamine + 367 ADP + 11 L-aspartate + 10 L-glycine + 13 L-arginine + 16 L-asparagine + 26 L-serine + 4 L-cysteine + 10 L-histidine + 23 L-isoleucine + 8 L-proline + 16 L-threonine + 4 L-tyrosine + 25 L-leucine + 22 L-lysine + 8 L-phenylalanine + 14 L-valine | cytoplasm | - | - | -
YOR106W_COPII_TransM_ERGL1B_sec_Sec12p_Sar1p_Sec23p_Sec24p_Bet1p_Bos1p_complex Pre budding complex forming for soluble proteins | H2O + GTP + YOR106W → H+ + phosphate + GDP + YOR106W_COP_coated | endoplasmic reticulum | - | - | -
YOR106W Mature | YOR106W → YOR106W_mature | Golgi | - | - | -
YOR115C ERAD misfold sec Kar2p complex | 7 H2O + 7 ATP + YOR115C → 7 H+ + 7 phosphate + 7 ADP + YOR115C_misf | endoplasmic reticulum | - | - | -
YOR115C_ERAD2B | YOR115C_misf → YOR115C_misf_G1 | endoplasmic reticulum | - | - | -
YOR115C_ER no real function3 | YOR115C_misf_G1 → YOR115C_misf_G2 | endoplasmic reticulum | - | - | -
YOR115C_ER no real function4 | YOR115C_misf_G2 → YOR115C_misf_G3 | endoplasmic reticulum | - | - | -
YOR115C_GPImisfoldII | YOR115C_misf_G3 → YOR115C_misf_G4 | endoplasmic reticulum | - | - | -
YOR115C_Survaliancecplx formation of misfoled protein_Yos9p_Hrd3p_Hrd1p_Usa1p_Der1p | YOR115C_misf_G4 → YOR115C_misf_G5 | endoplasmic reticulum | - | - | -
YOR115C_cycle_accumulation | YOR115C_misf → YOR115C_misf2 | endoplasmic reticulum | - | - | -
YOR115C cycle accumulation sec acc kar2p complex | 70 H2O + 70 ATP + YOR115C_misf2 → 70 H+ + 70 phosphate + 70 ADP + YOR115C_misfolding_acc | endoplasmic reticulum | - | - | -
YOR115C ERAD sec Dsk2p Rad23p Uba1p complex | YOR115C_misf_G6 → YOR115C_misfolding | cytoplasm | - | - | -
YOR115C_degradation_misfolding_c | YOR115C_misfolding → YOR115C_subunit | cytoplasm | - | - | -
r_YOR115C_subunit_degradation | 348 H2O + 348 ATP + YOR115C_subunit → 348 H+ + 348 phosphate + 22 L-glutamate + 10 L-methionine + 7 L-alanine + 17 L-glutamine + 348 ADP + 12 L-aspartate + 13 L-glycine + 12 L-arginine + 17 L-asparagine + 24 L-serine + 2 L-cysteine + 8 L-histidine + 24 L-isoleucine + 13 L-proline + 9 L-threonine + L-tryptophan + 7 L-tyrosine + 27 L-leucine + 17 L-lysine + 12 L-phenylalanine + 15 L-valine | cytoplasm | - | - | -
YOR115C_s_COPII_normal_ERGL1A_sec_Sec12p_Sar1p_Sec23p_Sec24p_Erv29p_Bet1p_Bos1p_complex Pre budding complex forming for soluble proteins | H2O + GTP + YOR115C → H+ + phosphate + GDP + YOR115C_COP_coated | endoplasmic reticulum | - | - | -
YOR115C Mature | YOR115C → YOR115C_mature | Golgi | - | - | -
YOR115C mature transportFromGolgiToOthercompartment | YOR115C_mature → YOR115C_folding | Golgi | - | - | -
YOR254C ERAD misfold sec Kar2p complex | 17 H2O + 17 ATP + YOR254C → 17 H+ + 17 phosphate + 17 ADP + YOR254C_misf | endoplasmic reticulum | - | - | -
YOR254C_ERAD2B | YOR254C_misf → YOR254C_misf_G1 | endoplasmic reticulum | - | - | -
YOR254C_ER no real function3 | YOR254C_misf_G1 → YOR254C_misf_G2 | endoplasmic reticulum | - | - | -
YOR254C_ER no real function4 | YOR254C_misf_G2 → YOR254C_misf_G3 | endoplasmic reticulum | - | - | -
YOR254C_GPImisfoldII | YOR254C_misf_G3 → YOR254C_misf_G4 | endoplasmic reticulum | - | - | -
YOR254C sec Cue1p Ubc6p Ubc7p Hrd1p Hrd3p Der1p complex | YOR254C_misf_G4 → YOR254C_misf_G5 | endoplasmic reticulum | - | - | -
YOR254C_ERADM2_sec_Cue1p_Ubc6p_Ubc7p_Doa10p_complex | YOR254C_misf_G4 → YOR254C_misf_G5 | endoplasmic reticulum | - | - | -
YOR254C_cycle_accumulation | YOR254C_misf → YOR254C_misf2 | endoplasmic reticulum | - | - | -
YOR254C cycle accumulation sec acc kar2p complex | 170 H2O + 170 ATP + YOR254C_misf2 → 170 H+ + 170 phosphate + 170 ADP + YOR254C_misfolding_acc | endoplasmic reticulum | - | - | -
YOR254C ERAD sec Dsk2p Rad23p Uba1p complex | YOR254C_misf_G6 → YOR254C_misfolding | cytoplasm | - | - | -
YOR254C_degradation_misfolding_c | YOR254C_misfolding → YOR254C_subunit | cytoplasm | - | - | -
r_YOR254C_subunit_degradation | 834 H2O + 834 ATP + YOR254C_subunit → 834 H+ + 834 phosphate + 41 L-glutamate + 9 L-methionine + 33 L-alanine + 24 L-glutamine + 834 ADP + 54 L-aspartate + 27 L-glycine + 23 L-arginine + 30 L-asparagine + 47 L-serine + 7 L-cysteine + 13 L-histidine + 50 L-isoleucine + 34 L-proline + 40 L-threonine + 7 L-tryptophan + 19 L-tyrosine + 62 L-leucine + 52 L-lysine + 34 L-phenylalanine + 37 L-valine | cytoplasm | - | - | -
YOR254C_COPII_TransM_ERGL1B_sec_Sec12p_Sar1p_Sec23p_Sec24p_Bet1p_Bos1p_complex Pre budding complex forming for soluble proteins | H2O + GTP + YOR254C → H+ + phosphate + GDP + YOR254C_COP_coated | endoplasmic reticulum | - | - | -
YOR254C Mature | YOR254C → YOR254C_mature | Golgi | - | - | -
YPL010W ERAD misfold sec Kar2p complex | 5 H2O + 5 ATP + YPL010W → 5 H+ + 5 phosphate + 5 ADP + YPL010W_misf | endoplasmic reticulum | - | - | -
YPL010W_ERAD2B | YPL010W_misf → YPL010W_misf_G1 | endoplasmic reticulum | - | - | -
YPL010W_ER no real function3 | YPL010W_misf_G1 → YPL010W_misf_G2 | endoplasmic reticulum | - | - | -
YPL010W_ER no real function4 | YPL010W_misf_G2 → YPL010W_misf_G3 | endoplasmic reticulum | - | - | -
YPL010W_GPImisfoldII | YPL010W_misf_G3 → YPL010W_misf_G4 | endoplasmic reticulum | - | - | -
YPL010W_Survaliancecplx formation of misfoled protein_Yos9p_Hrd3p_Hrd1p_Usa1p_Der1p | YPL010W_misf_G4 → YPL010W_misf_G5 | endoplasmic reticulum | - | - | -
YPL010W_cycle_accumulation | YPL010W_misf → YPL010W_misf2 | endoplasmic reticulum | - | - | -
YPL010W cycle accumulation sec acc kar2p complex | 50 H2O + 50 ATP + YPL010W_misf2 → 50 H+ + 50 phosphate + 50 ADP + YPL010W_misfolding_acc | endoplasmic reticulum | - | - | -
YPL010W ERAD sec Dsk2p Rad23p Uba1p complex | YPL010W_misf_G6 → YPL010W_misfolding | cytoplasm | - | - | -
YPL010W_degradation_misfolding_c | YPL010W_misfolding → YPL010W_subunit | cytoplasm | - | - | -
r_YPL010W_subunit_degradation | 245 H2O + 245 ATP + YPL010W_subunit → 245 H+ + 245 phosphate + 15 L-glutamate + 5 L-methionine + 10 L-alanine + 15 L-glutamine + 245 ADP + 13 L-aspartate + 10 L-glycine + 6 L-arginine + 8 L-asparagine + 13 L-serine + 4 L-histidine + 15 L-isoleucine + 5 L-proline + 7 L-threonine + L-tryptophan + 9 L-tyrosine + 24 L-leucine + 14 L-lysine + 7 L-phenylalanine + 9 L-valine | cytoplasm | - | - | -
YPL010W_s_COPII_normal_ERGL1A_sec_Sec12p_Sar1p_Sec23p_Sec24p_Erv29p_Bet1p_Bos1p_complex Pre budding complex forming for soluble proteins | H2O + GTP + YPL010W → H+ + phosphate + GDP + YPL010W_COP_coated | endoplasmic reticulum | - | - | -
YPL010W Mature | YPL010W → YPL010W_mature | Golgi | - | - | -
YPL010W mature transportFromGolgiToOthercompartment | YPL010W_mature → YPL010W_folding | Golgi | - | - | -
YPL050C ERAD misfold sec Kar2p complex | 10 H2O + 10 ATP + YPL050C → 10 H+ + 10 phosphate + 10 ADP + YPL050C_misf | endoplasmic reticulum | - | - | -
YPL050C_ERAD2B | YPL050C_misf → YPL050C_misf_G1 | endoplasmic reticulum | - | - | -
YPL050C_ER no real function3 | YPL050C_misf_G1 → YPL050C_misf_G2 | endoplasmic reticulum | - | - | -
YPL050C_ER no real function4 | YPL050C_misf_G2 → YPL050C_misf_G3 | endoplasmic reticulum | - | - | -
YPL050C_GPImisfoldII | YPL050C_misf_G3 → YPL050C_misf_G4 | endoplasmic reticulum | - | - | -
YPL050C sec Cue1p Ubc6p Ubc7p Hrd1p Hrd3p Der1p complex | YPL050C_misf_G4 → YPL050C_misf_G5 | endoplasmic reticulum | - | - | -
YPL050C_ERADM2_sec_Cue1p_Ubc6p_Ubc7p_Doa10p_complex | YPL050C_misf_G4 → YPL050C_misf_G5 | endoplasmic reticulum | - | - | -
YPL050C_cycle_accumulation | YPL050C_misf → YPL050C_misf2 | endoplasmic reticulum | - | - | -
YPL050C cycle accumulation sec acc kar2p complex | 100 H2O + 100 ATP + YPL050C_misf2 → 100 H+ + 100 phosphate + 100 ADP + YPL050C_misfolding_acc | endoplasmic reticulum | - | - | -
YPL050C ERAD sec Dsk2p Rad23p Uba1p complex | YPL050C_misf_G6 → YPL050C_misfolding | cytoplasm | - | - | -
YPL050C_degradation_misfolding_c | YPL050C_misfolding → YPL050C_subunit | cytoplasm | - | - | -
r_YPL050C_subunit_degradation | 486 H2O + 486 ATP + YPL050C_subunit → 486 H+ + 486 phosphate + 29 L-glutamate + 11 L-methionine + 27 L-alanine + 18 L-glutamine + 486 ADP + 21 L-aspartate + 19 L-glycine + 14 L-arginine + 19 L-asparagine + 16 L-serine + L-cysteine + 16 L-histidine + 28 L-isoleucine + 16 L-proline + 19 L-threonine + 6 L-tryptophan + 18 L-tyrosine + 36 L-leucine + 28 L-lysine + 20 L-phenylalanine + 13 L-valine | cytoplasm | - | - | -
YPL050C_COPII_TransM_ERGL1B_sec_Sec12p_Sar1p_Sec23p_Sec24p_Bet1p_Bos1p_complex Pre budding complex forming for soluble proteins | H2O + GTP + YPL050C → H+ + phosphate + GDP + YPL050C_COP_coated | endoplasmic reticulum | - | - | -
YPL050C Mature | YPL050C → YPL050C_mature | Golgi | - | - | -
YPL085W ERAD misfold sec Kar2p complex | 55 H2O + 55 ATP + YPL085W → 55 H+ + 55 phosphate + 55 ADP + YPL085W_misf | endoplasmic reticulum | - | - | -
YPL085W_ERAD2B | YPL085W_misf → YPL085W_misf_G1 | endoplasmic reticulum | - | - | -
YPL085W_ER no real function3 | YPL085W_misf_G1 → YPL085W_misf_G2 | endoplasmic reticulum | - | - | -
YPL085W_ER no real function4 | YPL085W_misf_G2 → YPL085W_misf_G3 | endoplasmic reticulum | - | - | -
YPL085W_GPImisfoldII | YPL085W_misf_G3 → YPL085W_misf_G4 | endoplasmic reticulum | - | - | -
YPL085W_Survaliancecplx formation of misfoled protein_Yos9p_Hrd3p_Hrd1p_Usa1p_Der1p | YPL085W_misf_G4 → YPL085W_misf_G5 | endoplasmic reticulum | - | - | -
YPL085W_cycle_accumulation | YPL085W_misf → YPL085W_misf2 | endoplasmic reticulum | - | - | -
YPL085W cycle accumulation sec acc kar2p complex | 550 H2O + 550 ATP + YPL085W_misf2 → 550 H+ + 550 phosphate + 550 ADP + YPL085W_misfolding_acc | endoplasmic reticulum | - | - | -
YPL085W ERAD sec Dsk2p Rad23p Uba1p complex | YPL085W_misf_G6 → YPL085W_misfolding | cytoplasm | - | - | -
YPL085W_degradation_misfolding_c | YPL085W_misfolding → YPL085W_subunit | cytoplasm | - | - | -
r_YPL085W_subunit_degradation | 2853 H2O + 2853 ATP + YPL085W_subunit → 2853 H+ + 2853 phosphate + 158 L-glutamate + 35 L-methionine + 141 L-alanine + 113 L-glutamine + 2853 ADP + 135 L-aspartate + 95 L-glycine + 58 L-arginine + 168 L-asparagine + 249 L-serine + 3 L-cysteine + 48 L-histidine + 116 L-isoleucine + 175 L-proline + 141 L-threonine + 16 L-tryptophan + 54 L-tyrosine + 155 L-leucine + 162 L-lysine + 59 L-phenylalanine + 115 L-valine | cytoplasm | - | - | -
YPL085W_s_COPII_normal_ERGL1A_sec_Sec12p_Sar1p_Sec23p_Sec24p_Erv29p_Bet1p_Bos1p_complex Pre budding complex forming for soluble proteins | H2O + GTP + YPL085W → H+ + phosphate + GDP + YPL085W_COP_coated | endoplasmic reticulum | - | - | -
YPL085W Mature | YPL085W → YPL085W_mature | Golgi | - | - | -
YPL094C ERAD misfold sec Kar2p complex | 7 H2O + 7 ATP + YPL094C → 7 H+ + 7 phosphate + 7 ADP + YPL094C_misf | endoplasmic reticulum | - | - | -
YPL094C_ERAD2B | YPL094C_misf → YPL094C_misf_G1 | endoplasmic reticulum | - | - | -
YPL094C_ER no real function3 | YPL094C_misf_G1 → YPL094C_misf_G2 | endoplasmic reticulum | - | - | -
YPL094C_ER no real function4 | YPL094C_misf_G2 → YPL094C_misf_G3 | endoplasmic reticulum | - | - | -
YPL094C_GPImisfoldII | YPL094C_misf_G3 → YPL094C_misf_G4 | endoplasmic reticulum | - | - | -
YPL094C sec Cue1p Ubc6p Ubc7p Hrd1p Hrd3p Der1p complex | YPL094C_misf_G4 → YPL094C_misf_G5 | endoplasmic reticulum | - | - | -
YPL094C_ERADM2_sec_Cue1p_Ubc6p_Ubc7p_Doa10p_complex | YPL094C_misf_G4 → YPL094C_misf_G5 | endoplasmic reticulum | - | - | -
YPL094C_cycle_accumulation | YPL094C_misf → YPL094C_misf2 | endoplasmic reticulum | - | - | -
YPL094C cycle accumulation sec acc kar2p complex | 70 H2O + 70 ATP + YPL094C_misf2 → 70 H+ + 70 phosphate + 70 ADP + YPL094C_misfolding_acc | endoplasmic reticulum | - | - | -
YPL094C ERAD sec Dsk2p Rad23p Uba1p complex | YPL094C_misf_G6 → YPL094C_misfolding | cytoplasm | - | - | -
YPL094C_degradation_misfolding_c | YPL094C_misfolding → YPL094C_subunit | cytoplasm | - | - | -
r_YPL094C_subunit_degradation | 356 H2O + 356 ATP + YPL094C_subunit → 356 H+ + 356 phosphate + 16 L-glutamate + 6 L-methionine + 21 L-alanine + 12 L-glutamine + 356 ADP + 8 L-aspartate + 17 L-glycine + 14 L-arginine + 12 L-asparagine + 19 L-serine + 3 L-cysteine + 5 L-histidine + 19 L-isoleucine + 12 L-proline + 6 L-threonine + 3 L-tryptophan + 15 L-tyrosine + 26 L-leucine + 29 L-lysine + 15 L-phenylalanine + 17 L-valine | cytoplasm | - | - | -
YPL094C_COPII_TransM_ERGL1B_sec_Sec12p_Sar1p_Sec23p_Sec24p_Bet1p_Bos1p_complex Pre budding complex forming for soluble proteins | H2O + GTP + YPL094C → H+ + phosphate + GDP + YPL094C_COP_coated | endoplasmic reticulum | - | - | -
YPL094C Mature | YPL094C → YPL094C_mature | Golgi | - | - | -
YPL210C ERAD misfold sec Kar2p complex | 16 H2O + 16 ATP + YPL210C → 16 H+ + 16 phosphate + 16 ADP + YPL210C_misf | endoplasmic reticulum | - | - | -
YPL210C_ERAD2B | YPL210C_misf → YPL210C_misf_G1 | endoplasmic reticulum | - | - | -
YPL210C_ER no real function3 | YPL210C_misf_G1 → YPL210C_misf_G2 | endoplasmic reticulum | - | - | -
YPL210C_ER no real function4 | YPL210C_misf_G2 → YPL210C_misf_G3 | endoplasmic reticulum | - | - | -
YPL210C_GPImisfoldII | YPL210C_misf_G3 → YPL210C_misf_G4 | endoplasmic reticulum | - | - | -
YPL210C_Survaliancecplx formation of misfoled protein_Yos9p_Hrd3p_Hrd1p_Usa1p_Der1p | YPL210C_misf_G4 → YPL210C_misf_G5 | endoplasmic reticulum | - | - | -
YPL210C_cycle_accumulation | YPL210C_misf → YPL210C_misf2 | endoplasmic reticulum | - | - | -
YPL210C cycle accumulation sec acc kar2p complex | 160 H2O + 160 ATP + YPL210C_misf2 → 160 H+ + 160 phosphate + 160 ADP + YPL210C_misfolding_acc | endoplasmic reticulum | - | - | -
YPL210C ERAD sec Dsk2p Rad23p Uba1p complex | YPL210C_misf_G6 → YPL210C_misfolding | cytoplasm | - | - | -
YPL210C_degradation_misfolding_c | YPL210C_misfolding → YPL210C_subunit | cytoplasm | - | - | -
r_YPL210C_subunit_degradation | 804 H2O + 804 ATP + YPL210C_subunit → 804 H+ + 804 phosphate + 38 L-glutamate + 8 L-methionine + 28 L-alanine + 35 L-glutamine + 804 ADP + 35 L-aspartate + 27 L-glycine + 27 L-arginine + 37 L-asparagine + 48 L-serine + 7 L-cysteine + 11 L-histidine + 38 L-isoleucine + 14 L-proline + 28 L-threonine + 5 L-tryptophan + 20 L-tyrosine + 79 L-leucine + 75 L-lysine + 26 L-phenylalanine + 34 L-valine | cytoplasm | - | - | -
YPL210C_s_COPII_normal_ERGL1A_sec_Sec12p_Sar1p_Sec23p_Sec24p_Erv29p_Bet1p_Bos1p_complex Pre budding complex forming for soluble proteins | H2O + GTP + YPL210C → H+ + phosphate + GDP + YPL210C_COP_coated | endoplasmic reticulum | - | - | -
YPL210C Mature | YPL210C → YPL210C_mature | Golgi | - | - | -
YPL210C_mature_GLER3_final demand | YPL210C_mature → YPL210C_folding | endoplasmic reticulum | - | - | -
YPL218W ERAD misfold sec Kar2p complex | 5 H2O + 5 ATP + YPL218W → 5 H+ + 5 phosphate + 5 ADP + YPL218W_misf | endoplasmic reticulum | - | - | -
YPL218W_ERAD2B | YPL218W_misf → YPL218W_misf_G1 | endoplasmic reticulum | - | - | -
YPL218W_ER no real function3 | YPL218W_misf_G1 → YPL218W_misf_G2 | endoplasmic reticulum | - | - | -
YPL218W_ER no real function4 | YPL218W_misf_G2 → YPL218W_misf_G3 | endoplasmic reticulum | - | - | -
YPL218W_GPImisfoldII | YPL218W_misf_G3 → YPL218W_misf_G4 | endoplasmic reticulum | - | - | -
YPL218W_Survaliancecplx formation of misfoled protein_Yos9p_Hrd3p_Hrd1p_Usa1p_Der1p | YPL218W_misf_G4 → YPL218W_misf_G5 | endoplasmic reticulum | - | - | -
YPL218W_cycle_accumulation | YPL218W_misf → YPL218W_misf2 | endoplasmic reticulum | - | - | -
YPL218W cycle accumulation sec acc kar2p complex | 50 H2O + 50 ATP + YPL218W_misf2 → 50 H+ + 50 phosphate + 50 ADP + YPL218W_misfolding_acc | endoplasmic reticulum | - | - | -
YPL218W ERAD sec Dsk2p Rad23p Uba1p complex | YPL218W_misf_G6 → YPL218W_misfolding | cytoplasm | - | - | -
YPL218W_degradation_misfolding_c | YPL218W_misfolding → YPL218W_subunit | cytoplasm | - | - | -
r_YPL218W_subunit_degradation | 219 H2O + 219 ATP + YPL218W_subunit → 219 H+ + 219 phosphate + 12 L-glutamate + 4 L-methionine + 14 L-alanine + 6 L-glutamine + 219 ADP + 10 L-aspartate + 12 L-glycine + 9 L-arginine + 9 L-asparagine + 6 L-serine + L-cysteine + 4 L-histidine + 9 L-isoleucine + 7 L-proline + 9 L-threonine + 3 L-tryptophan + 3 L-tyrosine + 23 L-leucine + 8 L-lysine + 10 L-phenylalanine + 11 L-valine | cytoplasm | - | - | -
YPL218W_s_COPII_normal_ERGL1A_sec_Sec12p_Sar1p_Sec23p_Sec24p_Erv29p_Bet1p_Bos1p_complex Pre budding complex forming for soluble proteins | H2O + GTP + YPL218W → H+ + phosphate + GDP + YPL218W_COP_coated | endoplasmic reticulum | - | - | -
YPL218W Mature | YPL218W → YPL218W_mature | Golgi | - | - | -
YPL243W folding into n | YPL243W_peptide → YPL243W_folding | nucleus | - | - | -
YPL243W Misfolding | YPL243W_folding → YPL243W_misfolding | nucleus | - | - | -
YPL243W Misfolding | YPL243W_misfolding → YPL243W_subunit | nucleus | - | - | -
YPR029C ERAD misfold sec Kar2p complex | 21 H2O + 21 ATP + YPR029C → 21 H+ + 21 phosphate + 21 ADP + YPR029C_misf | endoplasmic reticulum | - | - | -
YPR029C_ERAD2B | YPR029C_misf → YPR029C_misf_G1 | endoplasmic reticulum | - | - | -
YPR029C_ER no real function3 | YPR029C_misf_G1 → YPR029C_misf_G2 | endoplasmic reticulum | - | - | -
YPR029C_ER no real function4 | YPR029C_misf_G2 → YPR029C_misf_G3 | endoplasmic reticulum | - | - | -
YPR029C_GPImisfoldII | YPR029C_misf_G3 → YPR029C_misf_G4 | endoplasmic reticulum | - | - | -
YPR029C_Survaliancecplx formation of misfoled protein_Yos9p_Hrd3p_Hrd1p_Usa1p_Der1p | YPR029C_misf_G4 → YPR029C_misf_G5 | endoplasmic reticulum | - | - | -
YPR029C_cycle_accumulation | YPR029C_misf → YPR029C_misf2 | endoplasmic reticulum | - | - | -
YPR029C cycle accumulation sec acc kar2p complex | 210 H2O + 210 ATP + YPR029C_misf2 → 210 H+ + 210 phosphate + 210 ADP + YPR029C_misfolding_acc | endoplasmic reticulum | - | - | -
YPR029C ERAD sec Dsk2p Rad23p Uba1p complex | YPR029C_misf_G6 → YPR029C_misfolding | cytoplasm | - | - | -
YPR029C_degradation_misfolding_c | YPR029C_misfolding → YPR029C_subunit | cytoplasm | - | - | -
r_YPR029C_subunit_degradation | 1081 H2O + 1081 ATP + YPR029C_subunit → 1081 H+ + 1081 phosphate + 50 L-glutamate + 9 L-methionine + 42 L-alanine + 29 L-glutamine + 1081 ADP + 64 L-aspartate + 33 L-glycine + 24 L-arginine + 58 L-asparagine + 75 L-serine + 9 L-cysteine + 15 L-histidine + 76 L-isoleucine + 18 L-proline + 44 L-threonine + 3 L-tryptophan + 24 L-tyrosine + 124 L-leucine + 67 L-lysine + 32 L-phenylalanine + 37 L-valine | cytoplasm | - | - | -
YPR029C_s_COPII_normal_ERGL1A_sec_Sec12p_Sar1p_Sec23p_Sec24p_Erv29p_Bet1p_Bos1p_complex Pre budding complex forming for soluble proteins | H2O + GTP + YPR029C → H+ + phosphate + GDP + YPR029C_COP_coated | endoplasmic reticulum | - | - | -
YPR029C Mature | YPR029C → YPR029C_mature | Golgi | - | - | -
YPR029C mature transportFromGolgiToOthercompartment | YPR029C_mature → YPR029C_folding | Golgi | - | - | -
YPR037C_DSB_PDI_BIP_NEFS_complex Formation of folding complex with Kar2ATP and disulfide bond formation | 4.925 H2O + 4.925 ATP + YPR037C → 4.925 H+ + 4.925 phosphate + 4.925 ADP + YPR037C_Kar2ATPcplx | endoplasmic reticulum | - | - | -
YPR037C DSB ERAD sec Dsk2p Rad23p Uba1p complex | YPR037C_DSB_misf_G6 → YPR037C_misfolding | cytoplasm | - | - | -
YPR037C_degradation_misfolding_c | YPR037C_misfolding → YPR037C_subunit | cytoplasm | - | - | -
r_YPR037C_subunit_degradation | 227 H2O + 227 ATP + YPR037C_subunit → 227 H+ + 227 phosphate + 17 L-glutamate + 5 L-methionine + 14 L-alanine + 4 L-glutamine + 227 ADP + 11 L-aspartate + 11 L-glycine + 6 L-arginine + 4 L-asparagine + 11 L-serine + 6 L-cysteine + 6 L-histidine + 10 L-isoleucine + 7 L-proline + 8 L-threonine + 3 L-tryptophan + 8 L-tyrosine + 14 L-leucine + 18 L-lysine + 6 L-phenylalanine + 7 L-valine | cytoplasm | - | - | -
YPR037C_DSB Mature | YPR037C_DSB → YPR037C_DSB_mature | Golgi | - | - | -
YPR173C ERAD misfold sec Kar2p complex | 11 H2O + 11 ATP + YPR173C → 11 H+ + 11 phosphate + 11 ADP + YPR173C_misf | endoplasmic reticulum | - | - | -
YPR173C_ERAD2B | YPR173C_misf → YPR173C_misf_G1 | endoplasmic reticulum | - | - | -
YPR173C_ER no real function3 | YPR173C_misf_G1 → YPR173C_misf_G2 | endoplasmic reticulum | - | - | -
YPR173C_ER no real function4 | YPR173C_misf_G2 → YPR173C_misf_G3 | endoplasmic reticulum | - | - | -
YPR173C_GPImisfoldII | YPR173C_misf_G3 → YPR173C_misf_G4 | endoplasmic reticulum | - | - | -
YPR173C_Survaliancecplx formation of misfoled protein_Yos9p_Hrd3p_Hrd1p_Usa1p_Der1p | YPR173C_misf_G4 → YPR173C_misf_G5 | endoplasmic reticulum | - | - | -
YPR173C_cycle_accumulation | YPR173C_misf → YPR173C_misf2 | endoplasmic reticulum | - | - | -
YPR173C cycle accumulation sec acc kar2p complex | 110 H2O + 110 ATP + YPR173C_misf2 → 110 H+ + 110 phosphate + 110 ADP + YPR173C_misfolding_acc | endoplasmic reticulum | - | - | -
YPR173C ERAD sec Dsk2p Rad23p Uba1p complex | YPR173C_misf_G6 → YPR173C_misfolding | cytoplasm | - | - | -
YPR173C_degradation_misfolding_c | YPR173C_misfolding → YPR173C_subunit | cytoplasm | - | - | -
r_YPR173C_subunit_degradation | 568 H2O + 568 ATP + YPR173C_subunit → 568 H+ + 568 phosphate + 40 L-glutamate + 10 L-methionine + 36 L-alanine + 13 L-glutamine + 568 ADP + 30 L-aspartate + 34 L-glycine + 19 L-arginine + 18 L-asparagine + 32 L-serine + 2 L-cysteine + 3 L-histidine + 23 L-isoleucine + 18 L-proline + 29 L-threonine + 4 L-tryptophan + 12 L-tyrosine + 41 L-leucine + 39 L-lysine + 14 L-phenylalanine + 21 L-valine | cytoplasm | - | - | -
YPR173C_s_COPII_normal_ERGL1A_sec_Sec12p_Sar1p_Sec23p_Sec24p_Erv29p_Bet1p_Bos1p_complex Pre budding complex forming for soluble proteins | H2O + GTP + YPR173C → H+ + phosphate + GDP + YPR173C_COP_coated | endoplasmic reticulum | - | - | -
YPR173C Mature | YPR173C → YPR173C_mature | Golgi | - | - | -
r_YAL007C_SP_degradation | 32 H2O + 32 ATP + YAL007C_sp → 32 H+ + 32 phosphate + L-methionine + 4 L-alanine + 32 ADP + L-asparagine + 3 L-serine + 4 L-isoleucine + L-proline + L-threonine + 4 L-leucine + L-lysine + 2 L-phenylalanine + 3 L-valine | cytoplasm | - | - | -
r_YAR002C_A_SP_degradation | 28 H2O + 28 ATP + YAR002C_A_sp → 28 H+ + 28 phosphate + L-methionine + 3 L-alanine + 2 L-glutamine + 28 ADP + L-serine + 2 L-cysteine + L-proline + 2 L-threonine + 6 L-leucine + L-phenylalanine + 3 L-valine | cytoplasm | - | - | -
r_YBR015C_SP_degradation | 27 H2O + 27 ATP + YBR015C_sp → 27 H+ + 27 phosphate + L-methionine + 27 ADP + L-arginine + L-serine + L-cysteine + 2 L-isoleucine + 2 L-threonine + 6 L-leucine + 3 L-lysine + 3 L-phenylalanine + L-valine | cytoplasm | - | - | -
r_YBR171W_SP_degradation | 27 H2O + 27 ATP + YBR171W_sp → 27 H+ + 27 phosphate + 5 L-glutamate + L-methionine + 27 ADP + L-glycine + 3 L-asparagine + 2 L-serine + L-proline + 3 L-threonine + L-lysine + 4 L-phenylalanine | cytoplasm | - | - | -
r_YBR201W_SP_degradation | 27 H2O + 27 ATP + YBR201W_sp → 27 H+ + 27 phosphate + L-methionine + L-alanine + 27 ADP + 2 L-aspartate + L-glycine + L-arginine + L-asparagine + 3 L-isoleucine + L-proline + 2 L-threonine + L-tryptophan + 5 L-leucine + 2 L-valine | cytoplasm | - | - | -
r_YCR017C_SP_degradation | 27 H2O + 27 ATP + YCR017C_sp → 27 H+ + 27 phosphate + L-methionine + 3 L-alanine + 27 ADP + L-glycine + L-asparagine + L-serine + L-cysteine + L-histidine + 6 L-isoleucine + L-proline + L-threonine + L-leucine + L-lysine + 2 L-phenylalanine | cytoplasm | - | - | -
r_YCR044C_SP_degradation | 27 H2O + 27 ATP + YCR044C_sp → 27 H+ + 27 phosphate + L-methionine + L-alanine + 27 ADP + L-glycine + L-arginine + L-serine + 2 L-cysteine + L-histidine + L-proline + 2 L-threonine + 4 L-leucine + L-phenylalanine + 5 L-valine | cytoplasm | - | - | -
r_YCR067C_SP_degradation | 27 H2O + 27 ATP + YCR067C_sp → 27 H+ + 27 phosphate + L-methionine + 2 L-alanine + 27 ADP + L-aspartate + 3 L-glycine + 3 L-asparagine + 2 L-serine + 2 L-isoleucine + L-proline + 3 L-tyrosine + L-lysine + L-phenylalanine + L-valine | cytoplasm | - | - | -
r_YDL092W_subunit_degradation | 189 H2O + 189 ATP + YDL092W_subunit → 189 H+ + 189 phosphate + 9 L-glutamate + 4 L-methionine + 7 L-alanine + 4 L-glutamine + 189 ADP + 7 L-aspartate + 8 L-glycine + 5 L-arginine + 8 L-asparagine + 17 L-serine + 2 L-cysteine + 4 L-histidine + 6 L-isoleucine + 5 L-proline + 9 L-threonine + L-tryptophan + 4 L-tyrosine + 9 L-leucine + 23 L-lysine + 6 L-phenylalanine + 9 L-valine | cytoplasm | - | - | -
r_YDL232W_SP_degradation | 27 H2O + 27 ATP + YDL232W_sp → 27 H+ + 27 phosphate + L-glutamate + 3 L-methionine + L-alanine + L-glutamine + 27 ADP + L-aspartate + L-glycine + L-asparagine + 2 L-serine + 3 L-isoleucine + 2 L-threonine + 3 L-leucine + L-phenylalanine + L-valine | cytoplasm | - | - | -
r_YDR057W_SP_degradation | 27 H2O + 27 ATP + YDR057W_sp → 27 H+ + 27 phosphate + L-methionine + 4 L-alanine + L-glutamine + 27 ADP + L-glycine + 4 L-serine + 4 L-isoleucine + L-proline + L-tyrosine + 3 L-leucine + L-lysine | cytoplasm | - | - | -
r_YDR245W_SP_degradation | 27 H2O + 27 ATP + YDR245W_sp → 27 H+ + 27 phosphate + 2 L-glutamate + L-methionine + L-glutamine + 27 ADP + 2 L-aspartate + 2 L-asparagine + 4 L-serine + L-histidine + L-isoleucine + 2 L-proline + 2 L-tyrosine + 2 L-leucine + L-valine | cytoplasm | - | - | -
r_YDR292C_SP_degradation | 27 H2O + 27 ATP + YDR292C_sp → 27 H+ + 27 phosphate + L-methionine + L-alanine + 4 L-glutamine + 27 ADP + L-aspartate + L-glycine + L-asparagine + L-cysteine + L-proline + L-threonine + 2 L-tyrosine + 3 L-leucine + 2 L-phenylalanine + 2 L-valine | cytoplasm | - | - | -
r_YDR331W_SP_degradation | 28 H2O + 28 ATP + YDR331W_sp → 28 H+ + 28 phosphate + 2 L-methionine + 2 L-alanine + 28 ADP + L-glycine + L-arginine + L-serine + L-histidine + 2 L-isoleucine + 2 L-proline + L-tyrosine + 8 L-leucine + L-phenylalanine | cytoplasm | - | - | -
r_YDR434W_SP_degradation | 27 H2O + 27 ATP + YDR434W_sp → 27 H+ + 27 phosphate + L-methionine + 2 L-alanine + 27 ADP + L-glycine + L-arginine + 2 L-asparagine + L-serine + L-cysteine + L-isoleucine + L-tryptophan + L-tyrosine + 3 L-leucine + L-lysine + 3 L-phenylalanine + 2 L-valine | cytoplasm | - | - | -
r_YEL002C_SP_degradation | 26 H2O + 26 ATP + YEL002C_sp → 26 H+ + 26 phosphate + L-methionine + L-alanine + L-glutamine + 26 ADP + L-aspartate + L-glycine + L-arginine + L-asparagine + L-cysteine + 2 L-isoleucine + L-threonine + L-tryptophan + 2 L-leucine + 4 L-phenylalanine + 2 L-valine | cytoplasm | - | - | -
r_YEL036C_SP_degradation | 27 H2O + 27 ATP + YEL036C_sp → 27 H+ + 27 phosphate + L-methionine + L-alanine + 27 ADP + L-glycine + L-arginine + 3 L-asparagine + 2 L-serine + L-isoleucine + L-proline + 3 L-threonine + L-tyrosine + 2 L-leucine + 2 L-lysine + L-phenylalanine + L-valine | cytoplasm | - | - | -
r_YER001W_SP_degradation | 27 H2O + 27 ATP + YER001W_sp → 27 H+ + 27 phosphate + L-methionine + L-alanine + L-glutamine + 27 ADP + 4 L-arginine + L-asparagine + 2 L-serine + L-cysteine + 3 L-isoleucine + L-proline + L-threonine + 4 L-leucine + L-phenylalanine | cytoplasm | - | - | -
r_YGL020C_SP_degradation | 27 H2O + 27 ATP + YGL020C_sp → 27 H+ + 27 phosphate + L-methionine + 4 L-alanine + L-glutamine + 27 ADP + L-histidine + 2 L-isoleucine + 2 L-threonine + L-tryptophan + L-tyrosine + L-leucine + L-lysine + 3 L-phenylalanine + 3 L-valine | cytoplasm | - | - | -
r_YGL200C_SP_degradation | 26 H2O + 26 ATP + YGL200C_sp → 26 H+ + 26 phosphate + L-methionine + 5 L-alanine + 26 ADP + 3 L-serine + L-cysteine + L-isoleucine + L-threonine + L-leucine + L-lysine + 5 L-phenylalanine + L-valine | cytoplasm | - | - | -
r_YGL226C_A_SP_degradation | 27 H2O + 27 ATP + YGL226C_A_sp → 27 H+ + 27 phosphate + 2 L-glutamate + L-methionine + 2 L-glutamine + 27 ADP + 3 L-serine + 2 L-histidine + L-isoleucine + L-proline + L-threonine + 2 L-tyrosine + L-leucine + 2 L-lysine + 3 L-phenylalanine | cytoplasm | - | - | -
r_YHR188C_SP_degradation | 24 H2O + 24 ATP + YHR188C_sp → 24 H+ + 24 phosphate + 2 L-methionine + 2 L-alanine + 24 ADP + 2 L-glycine + L-isoleucine + 2 L-threonine + L-tyrosine + 6 L-leucine + 2 L-phenylalanine + L-valine | cytoplasm | - | - | -
r_YHR204W_SP_degradation | 26 H2O + 26 ATP + YHR204W_sp → 26 H+ + 26 phosphate + L-methionine + 2 L-alanine + 26 ADP + L-aspartate + 3 L-cysteine + 2 L-histidine + L-tryptophan + 7 L-leucine + 3 L-valine | cytoplasm | - | - | -
r_YIL016W_SP_degradation | 27 H2O + 27 ATP + YIL016W_sp → 27 H+ + 27 phosphate + L-glutamate + 2 L-methionine + L-alanine + 27 ADP + L-asparagine + 5 L-serine + 2 L-histidine + 3 L-threonine + L-tryptophan + L-tyrosine + L-leucine + 3 L-lysine | cytoplasm | - | - | -
r_YIL039W_SP_degradation | 27 H2O + 27 ATP + YIL039W_sp → 27 H+ + 27 phosphate + L-methionine + 4 L-alanine + 27 ADP + L-arginine + L-asparagine + L-cysteine + L-isoleucine + 2 L-threonine + L-tyrosine + 2 L-leucine + 2 L-lysine + 3 L-phenylalanine + 2 L-valine | cytoplasm | - | - | -
r_YIR022W_SP_degradation | 27 H2O + 27 ATP + YIR022W_sp → 27 H+ + 27 phosphate + L-glutamate + L-methionine + 2 L-alanine + L-glutamine + 27 ADP + L-arginine + 2 L-asparagine + L-serine + L-cysteine + L-tyrosine + 5 L-leucine + L-lysine + 3 L-phenylalanine + L-valine | cytoplasm | - | - | -
r_YJL002C_SP_degradation | 28 H2O + 28 ATP + YJL002C_sp → 28 H+ + 28 phosphate + L-methionine + L-alanine + L-glutamine + 28 ADP + L-glycine + L-arginine + L-asparagine + 3 L-serine + L-cysteine + L-isoleucine + 2 L-tryptophan + 2 L-leucine + 4 L-phenylalanine + 3 L-valine | cytoplasm | - | - | -
r_YJL034W_SP_degradation | 54 H2O + 54 ATP + YJL034W_sp → 54 H+ + 54 phosphate + L-methionine + 2 L-alanine + L-glutamine + 54 ADP + 2 L-glycine + 2 L-arginine + 3 L-asparagine + 5 L-serine + L-histidine + L-isoleucine + 2 L-proline + L-tyrosine + 9 L-leucine + L-lysine + 4 L-phenylalanine + 7 L-valine | cytoplasm | - | - | -
r_YJL183W_SP_degradation | 27 H2O + 27 ATP + YJL183W_sp → 27 H+ + 27 phosphate + L-methionine + L-alanine + L-glutamine + 27 ADP + 2 L-glycine + 2 L-arginine + 4 L-serine + L-isoleucine + L-proline + 2 L-threonine + L-tryptophan + L-tyrosine + 3 L-lysine + L-valine | cytoplasm | - | - | -
r_YJL186W_SP_degradation | 37 H2O + 37 ATP + YJL186W_sp → 37 H+ + 37 phosphate + L-methionine + L-alanine + L-glutamine + 37 ADP + 2 L-arginine + L-asparagine + 2 L-serine + L-cysteine + L-histidine + 4 L-isoleucine + 5 L-leucine + 3 L-lysine + 2 L-phenylalanine + 5 L-valine | cytoplasm | - | - | -
r_YJR010C_A_SP_degradation | 27 H2O + 27 ATP + YJR010C_A_sp → 27 H+ + 27 phosphate + L-glutamate + L-methionine + 3 L-glutamine + 27 ADP + 2 L-aspartate + L-arginine + 2 L-serine + 2 L-isoleucine + 2 L-proline + 2 L-leucine + L-lysine + 2 L-phenylalanine + 2 L-valine | cytoplasm | - | - | -